One subsystem of AGORA2 Escherichia coli KTE189, a genome-scale metabolic model of Escherichia coli KTE189, version 2.01: 12 reactions and 19 genes.

1. Alanine Racemase, EC 5.1.1.1
   L-alanine <-> D-alanine  (cytosol)
   Genes: 1181735.3.1574.peg or 1181735.3.4676.peg
   Rhea 20252; KEGG R00401; MetaNetX MNXR95693

2. D-alanine--D-alanine ligase (EC 6.3.2.4)
   2 D-alanine + ATP -> ADP + D-Alanyl-D-alanine + H+ + phosphate  (cytosol)
   MetaNetX MNXR614

3. D-Amino acid dehydrogenase, EC 1.4.99.1
   D-alanine + FAD + H2O -> FADH2 + Ammonium + Pyruvate  (cytosol)
   Genes: WP_001266908.1 or A13O_RS12800
   MetaNetX MNXR82105

4. N-Acetyl-L-Aspartate Amidohydrolase, EC 3.5.1.15
   N-acetyl-L-aspartate(2-) + H2O -> Acetate + L-aspartate  (cytosol)
   Genes: A13O_RS10500
   MetaNetX MNXR101806

5. Argininosuccinate Synthase, EC 6.3.4.5
   L-aspartate + ATP + L-citrulline -> AMP + N(omega)-(L-Arginino)succinate + H+ + Diphosphate  (cytosol)
   Genes: 1181735.3.3647_23.peg
   Rhea 10935; KEGG R01954; MetaNetX MNXR95949

6. Argininosuccinate Lyase, EC 4.3.2.1
   N(omega)-(L-Arginino)succinate <-> L-arginine + Fumarate  (cytosol)
   Genes: 1181735.3.1476_25.peg or 1181735.3.4574_26.peg
   Rhea 24023; KEGG R01086; MetaNetX MNXR95948

7. Asparagine Synthase (Glutamine-Hydrolysing), EC 6.3.5.4
   L-aspartate + ATP + L-glutamine + H2O -> AMP + L-asparagine + L-glutamate + H+ + Diphosphate  (cytosol)
   Genes: 1181735.3.849_11.peg
   Rhea 12231; KEGG R00578; MetaNetX MNXR96059

8. L Aspartate ammonia ligase ADP forming
   L-aspartate + ATP + Ammonium <-> ADP + L-asparagine + H+ + phosphate  (cytosol)
   Genes: A13O_RS04070
   MetaNetX MNXR93660

9. L-Asparagine Amidohydrolase / Cyanoamino Acid Metabolism / Nitrogen Metabolism Ec:3.5.1.1 Ec:3.5.1.38
   L-asparagine + H2O -> L-aspartate + Ammonium  (cytosol)
   Genes: 1181735.3.2074_16.peg or 1181735.3.3350_15.peg
   MetaNetX MNXR81754

10. asparagine synthetase, EC 6.3.1.1
   L-aspartate + ATP + Ammonium -> AMP + L-asparagine + H+ + Diphosphate  (cytosol)
   Genes: 1181735.3.4291.peg
   MetaNetX MNXR81756

11. L-aspartase, EC 4.3.1.1
   L-aspartate -> Fumarate + Ammonium  (cytosol)
   Genes: WP_000069437.1 or A13O_RS19410
   Rhea 16604; KEGG R00490; MetaNetX MNXR96099

12. Aspartate Transaminase, EC 2.6.1.1
   2-Oxoglutarate + L-aspartate <-> L-glutamate + Oxaloacetate  (cytosol)
   Genes: 1181735.3.109.peg or 1181735.3.1161.peg or 1181735.3.1252.peg or 1181735.3.33.peg
   Rhea 21827; KEGG R00355; MetaNetX MNXR96079

Subsystem: Alanine and aspartate metabolism